Nucleotide salvage pathway in Butyricimonas sp Marseille P2440
Subsystem of AGORA2 Butyricimonas sp Marseille P2440, a genome-scale metabolic model of Butyricimonas sp Marseille P2440, version 2.01. It holds 3 reactions and 2 genes.

1. Guanine Phosphoribosyltransferase (GUAPRT), EC 2.4.2.22, 2.4.2.7, 2.4.2.8
   Guanine + 5-Phospho-alpha-D-ribose 1-diphosphate -> GMP + Diphosphate  (cytosol)
   Genes: BN8899_RS13280
   Rhea 25427; KEGG R01229; MetaNetX MNXR100409

2. Hypoxanthine Phosphoribosyltransferase (Hypoxanthine) (HXPRT), EC 2.4.2.8
   Hypoxanthine + 5-Phospho-alpha-D-ribose 1-diphosphate -> IMP + Diphosphate  (cytosol)
   Genes: BN8899_RS13280
   Rhea 17976; KEGG R01132; MetaNetX MNXR100752

3. uracil phosphoribosyltransferase (UPPRT), EC 2.4.2.9
   5-Phospho-alpha-D-ribose 1-diphosphate + uracil -> Diphosphate + UMP  (cytosol)
   Genes: BN8899_RS15050
   KEGG R00966; MetaNetX MNXR105142